YL58 (AGStecher/OMM12-Resource): oleate biosynthesis IV (anaerobic)
Organism: Blautia producta
57 reactions and 8 genes.

reaction | equation | compartment | EC | gene rule | PMID
Dodecanoyl-[acyl-carrier protein]:malonyl-CoA C-acyltransferase(decarboxylating, oxoacyl- and enoyl-reducing) | H+ + NADH + (2E)-Dodecenoyl-[acp] -> NAD + Dodecanoyl-ACP | cytosol | 1.3.1.9 | QQQ91726_1 or QQQ93927_1 | -
dodecanoyl-[acyl-carrier-protein]:malonyl-[acyl-carrier-protein] C-acyltransferase (decarboxylating) | H+ + Dodecanoyl-ACP + Malonyl-acyl-carrierprotein- -> CO2 + 3-oxotetradecanoyl-acp + ACP | cytosol | 2.3.1.179, 2.3.1.41 | QQQ91726_1 or QQQ92462_1 or QQQ93855_1 or QQQ93861_1 or QQQ93883_1 or QQQ93919_1 | -
(3R)-3-Hydroxytetradecanoyl-[acyl-carrier-protein]:NADP+ oxidoreductase | NADP + HMA <-> H+ + NADPH + 3-oxotetradecanoyl-acp | cytosol | 2.3.1.86 | QQQ91726_1 or QQQ92461_1 | -
(3R)-3-Hydroxybutanoyl-[acyl-carrier-protein] hydro-lyase | (R)-3-Hydroxybutanoyl-[acyl-carrier protein] -> H2O + But-2-enoyl-[acyl-carrier protein] | cytosol | 4.2.1.59, 4.2.1.58, 4.2.1.60, 4.2.1.61 | - | -
Butyryl-[acyl-carrier protein]:malonyl-CoA C-acyltransferase(decarboxylating, oxoacyl- and enoyl-reducing) | H+ + NADH + But-2-enoyl-[acyl-carrier protein] -> NAD + Butyryl-ACP | cytosol | 1.3.1.9 | QQQ91726_1 or QQQ93927_1 | -
butyryl-[acyl-carrier protein]:malonyl-[acyl-carrier-protein] C-acyltransferase (decarboxylating) | H+ + Butyryl-ACP + Malonyl-acyl-carrierprotein- -> CO2 + 3-Oxohexanoyl-[acp] + ACP | cytosol | 2.3.1.179, 2.3.1.41 | QQQ91726_1 or QQQ92462_1 or QQQ93855_1 or QQQ93861_1 or QQQ93883_1 or QQQ93919_1 | -
(3R)-3-Hydroxyhexanoyl-[acyl-carrier-protein]:NADP+ oxidoreductase | NADP + D-3-Hydroxyhexanoyl-[acp] <-> H+ + NADPH + 3-Oxohexanoyl-[acp] | cytosol | 2.3.1.86 | QQQ91726_1 or QQQ92461_1 | -
3-hydroxyacyl-[acyl-carrier-protein] dehydratase (n-C4:0) | (R)-3-Hydroxyacyl-[acyl-carrier protein] <-> H2O + But-2-enoyl-[acyl-carrier protein] | cytosol | 4.2.1.59, 4.2.1.58, 4.2.1.60, 4.2.1.61 | - | -
(3R)-3-Hydroxybutanoyl-[acyl-carrier-protein] hydro-lyase | D-3-Hydroxyhexanoyl-[acp] <-> H2O + (2E)-Hexenoyl-[acp] | cytosol | 2.3.1.86 | QQQ91726_1 | -
Hexanoyl-[acyl-carrier protein]:malonyl-CoA C-acyltransferase(decarboxylating, oxoacyl- and enoyl-reducing) | H+ + NADH + (2E)-Hexenoyl-[acp] -> NAD + Hexanoyl-ACP | cytosol | 1.3.1.9 | QQQ91726_1 or QQQ93927_1 | -
hexanoyl-[acyl-carrier protein]:malonyl-[acyl-carrier-protein] C-acyltransferase (decarboxylating) | H+ + Hexanoyl-ACP + Malonyl-acyl-carrierprotein- -> CO2 + 3-oxooctanoyl-acp + ACP | cytosol | 2.3.1.179, 2.3.1.41 | QQQ91726_1 or QQQ92462_1 or QQQ93855_1 or QQQ93861_1 or QQQ93883_1 or QQQ93919_1 | -
(3R)-3-Hydroxyoctanoyl-[acyl-carrier-protein]:NADP+ oxidoreductase | NADP + (R)-3-Hydroxyoctanoyl-[acyl-carrier protein] <-> H+ + NADPH + 3-oxooctanoyl-acp | cytosol | 2.3.1.86 | QQQ91726_1 or QQQ92461_1 | -
(3R)-3-Hydroxypalmitoyl-[acyl-carrier-protein] hydro-lyase | R-3-hydroxypalmitoyl-acyl-carrierprotein- <-> H2O + (2E)-Hexadecenoyl-[acp] | cytosol | 2.3.1.86 | QQQ91726_1 | -
Hexadecanoyl-[acyl-carrier protein]:malonyl-CoA C-acyltransferase(decarboxylating, oxoacyl- and enoyl-reducing) | H+ + NADH + (2E)-Hexadecenoyl-[acp] -> NAD + hexadecanoyl-acp | cytosol | 1.3.1.9 | QQQ91726_1 or QQQ93927_1 | -
trans hexadecenoyl-[acp] reductase | H+ + NADH + (2E)-Hexadecenoyl-[acp] -> NAD + Palmitoyl-ACP | cytosol | 1.3.1.9 | QQQ93927_1 | -
3-oxoacyl-[acyl-carrier-protein] synthase (n-C18:0) | H+ + Malonyl-acyl-carrierprotein- + Palmitoyl-ACP -> CO2 + ACP + 3-Oxooctadecanoyl-[acyl-carrier protein] | cytosol | 2.3.1.179, 2.3.1.41 | QQQ92462_1 | -
3-oxoacyl-[acyl-carrier-protein] reductase (n-C18:0) | H+ + NADPH + 3-Oxooctadecanoyl-[acyl-carrier protein] <-> NADP + R-3-Hydroxyoctadecanoyl-acyl-carrierprotein- | cytosol | 1.1.1.100 | QQQ92461_1 | -
3-hydroxyacyl-[acyl-carrier-protein] dehydratase (n-C18:0) | R-3-Hydroxyoctadecanoyl-acyl-carrierprotein- -> H2O + trans-octadec-2-enoyl-[acyl-carrier protein] | cytosol | 4.2.1.59, 4.2.1.58, 4.2.1.60, 4.2.1.61 | - | -
(3R)-3-Hydroxybutanoyl-[acyl-carrier-protein] hydro-lyase | (R)-3-Hydroxyoctanoyl-[acyl-carrier protein] -> H2O + (2E)-Octenoyl-[acp] | cytosol | 2.3.1.86 | QQQ91726_1 | -
Octanoyl-[acyl-carrier protein]:malonyl-CoA C-acyltransferase(decarboxylating, oxoacyl- and enoyl-reducing) | H+ + NADH + (2E)-Octenoyl-[acp] -> NAD + Octanoyl-ACP | cytosol | 1.3.1.9 | QQQ91726_1 or QQQ93927_1 | -
Octanoyl-[acyl-carrier protein]:malonyl-[acyl-carrier-protein] C-acyltransferase (decarboxylating) | H+ + Octanoyl-ACP + Malonyl-acyl-carrierprotein- -> CO2 + 3-oxodecanoyl-acp + ACP | cytosol | 2.3.1.179, 2.3.1.41 | QQQ91726_1 or QQQ92462_1 or QQQ93855_1 or QQQ93861_1 or QQQ93883_1 or QQQ93919_1 | -
(3R)-3-Hydroxydecanoyl-[acyl-carrier-protein]:NADP+ oxidoreductase | H+ + NADPH + 3-oxodecanoyl-acp -> NADP + (R)-3-Hydroxydecanoyl-[acyl-carrier protein] | cytosol | 2.3.1.86 | QQQ91726_1 or QQQ92461_1 | -
(3R)-3-Hydroxybutanoyl-[acyl-carrier-protein] hydro-lyase | (R)-3-Hydroxydecanoyl-[acyl-carrier protein] <-> H2O + (2E)-Decenoyl-[acp] | cytosol | 2.3.1.86 | QQQ91726_1 | -
Decanoyl-[acyl-carrier protein]:malonyl-CoA C-acyltransferase(decarboxylating, oxoacyl- and enoyl-reducing) | H+ + NADH + (2E)-Decenoyl-[acp] -> NAD + Decanoyl-ACP | cytosol | 1.3.1.9 | QQQ91726_1 or QQQ93927_1 | -
Decanoyl-[acyl-carrier protein]:malonyl-[acyl-carrier-protein] C-acyltransferase (decarboxylating) | H+ + Decanoyl-ACP + Malonyl-acyl-carrierprotein- -> CO2 + 3-oxododecanoyl-acp + ACP | cytosol | 2.3.1.179, 2.3.1.41 | QQQ91726_1 or QQQ92462_1 or QQQ93855_1 or QQQ93861_1 or QQQ93883_1 or QQQ93919_1 | -
(3R)-3-Hydroxydodecanoyl-[acyl-carrier-protein]:NADP+ oxidoreductase | NADP + D-3-Hydroxydodecanoyl-[acp] <-> H+ + NADPH + 3-oxododecanoyl-acp | cytosol | 2.3.1.86 | QQQ91726_1 or QQQ92461_1 | -
(3R)-3-Hydroxypalmitoyl-[acyl-carrier-protein] hydro-lyase | HMA <-> H2O + (2E)-Tetradecenoyl-[acp] | cytosol | 2.3.1.86 | QQQ91726_1 | -
Tetradecanoyl-[acyl-carrier protein]:malonyl-CoA C-acyltransferase(decarboxylating, oxoacyl- and enoyl-reducing) | H+ + NADH + (2E)-Tetradecenoyl-[acp] -> NAD + Myristoyl-ACP | cytosol | 1.3.1.9 | QQQ91726_1 or QQQ93927_1 | -
Tetradecanoyl-[acyl-carrier protein]:malonyl-[acyl-carrier-protein] C-acyltransferase (decarboxylating) | H+ + Myristoyl-ACP + Malonyl-acyl-carrierprotein- -> CO2 + 3-oxohexadecanoyl-acp + ACP | cytosol | 2.3.1.179, 2.3.1.41 | QQQ91726_1 or QQQ92462_1 or QQQ93855_1 or QQQ93861_1 or QQQ93883_1 or QQQ93919_1 | -
(3R)-3-Hydroxypalmitoyl-[acyl-carrier-protein]:NADP+ oxidoreductase | NADP + R-3-hydroxypalmitoyl-acyl-carrierprotein- <-> H+ + NADPH + 3-oxohexadecanoyl-acp | cytosol | 2.3.1.86 | QQQ91726_1 or QQQ92461_1 | -
(3R)-3-Hydroxybutanoyl-[acyl-carrier protein]:NADP+ oxidoreductase | NADP + (R)-3-Hydroxybutanoyl-[acyl-carrier protein] <-> H+ + NADPH + Acetoacetyl-ACP | cytosol | 2.3.1.86 | QQQ91726_1 or QQQ92461_1 | -
acyl-[acyl-carrier-protein]:NAD+ oxidoreductase | H+ + NADH + trans-2,3-Dehydroacyl-[acyl-carrier protein] -> NAD + Acyl-[acyl-carrier protein] | cytosol | 1.3.1.9 | QQQ93927_1 | -
(3R)-3-Hydroxypalmitoyl-[acyl-carrier protein] hydro-lyase | R-3-hydroxypalmitoyl-acyl-carrierprotein- <-> H2O + 2-Hexadecenoyl-[acyl-carrier protein] | cytosol | 4.2.1.59, 4.2.1.58, 4.2.1.60, 4.2.1.61 | - | -
rxn07579 | H+ + NADH + (2E)-Octadecenoyl-[acp] -> NAD + Stearoyl-[acyl-carrier protein] | cytosol | 1.3.1.9 | QQQ93927_1 | -
3-oxoacyl-[acyl-carrier-protein] synthase (n-C12:1) | H+ + Malonyl-acyl-carrierprotein- + cis-dec-3-enoyl-[acyl-carrier protein] -> CO2 + ACP + 3-oxo-cis-dodec-5-enoyl-[acyl-carrier protein] | cytosol | 2.3.1.179, 2.3.1.41 | QQQ92462_1 | -
3-oxoacyl-[acyl-carrier-protein] reductase (n-C12:1) | H+ + NADPH + 3-oxo-cis-dodec-5-enoyl-[acyl-carrier protein] <-> NADP + (R)-3-hydroxy-cis-dodec-5-enoyl-[acyl-carrier protein] | cytosol | 1.1.1.100 | QQQ92461_1 | -
3-hydroxyacyl-[acyl-carrier-protein] dehydratase (n-C12:1) | (R)-3-hydroxy-cis-dodec-5-enoyl-[acyl-carrier protein] -> H2O + trans-3-cis-5-dodecenoyl-[acyl-carrier protein] | cytosol | 4.2.1.59, 4.2.1.58, 4.2.1.60, 4.2.1.61 | - | -
enoyl-[acyl-carrier-protein] reductase (NADH) (n-C12:1) | H+ + NADH + trans-3-cis-5-dodecenoyl-[acyl-carrier protein] <-> NAD + cis-dodec-5-enoyl-[acyl-carrier protein] | cytosol | 1.3.1.9 | QQQ93927_1 | -
3-oxoacyl-[acyl-carrier-protein] synthase (n-C14:1) | H+ + Malonyl-acyl-carrierprotein- + cis-dodec-5-enoyl-[acyl-carrier protein] -> CO2 + ACP + 3-oxo-cis-myristol-7-eoyl-[acyl-carrier protein] | cytosol | 2.3.1.179, 2.3.1.41 | QQQ92462_1 | -
3-oxoacyl-[acyl-carrier-protein] reductase (n-C14:1) | H+ + NADPH + 3-oxo-cis-myristol-7-eoyl-[acyl-carrier protein] <-> NADP + (R)-3-hydroxy-cis-myristol-7-eoyl-[acyl-carrier protein] | cytosol | 1.1.1.100 | QQQ92461_1 | -
3-hydroxyacyl-[acyl-carrier-protein] dehydratase (n-C14:1) | (R)-3-hydroxy-cis-myristol-7-eoyl-[acyl-carrier protein] -> H2O + trans-3-cis-7-myristoleoyl-[acyl-carrier protein] | cytosol | 4.2.1.59, 4.2.1.58, 4.2.1.60, 4.2.1.61 | - | -
enoyl-[acyl-carrier-protein] reductase (NADH) (n-C14:1) | H+ + NADH + trans-3-cis-7-myristoleoyl-[acyl-carrier protein] <-> NAD + Tetradecenoyl-ACP | cytosol | 1.3.1.9 | QQQ93927_1 | -
3-oxoacyl-[acyl-carrier-protein] synthase (n-C16:1) | H+ + Malonyl-acyl-carrierprotein- + Tetradecenoyl-ACP -> CO2 + ACP + 3-oxo-cis-palm-9-eoyl-[acyl-carrier protein] | cytosol | 2.3.1.179, 2.3.1.41 | QQQ92462_1 | -
3-oxoacyl-[acyl-carrier-protein] reductase (n-C16:1) | H+ + NADPH + 3-oxo-cis-palm-9-eoyl-[acyl-carrier protein] <-> NADP + (R)-3-hydroxy-cis-palm-9-eoyl-[acyl-carrier protein] | cytosol | 1.1.1.100 | QQQ92461_1 | -
3-hydroxyacyl-[acyl-carrier-protein] dehydratase (n-C16:1) | (R)-3-hydroxy-cis-palm-9-eoyl-[acyl-carrier protein] -> H2O + trans-3-cis-9-palmitoleoyl-[acyl-carrier protein] | cytosol | 4.2.1.59, 4.2.1.58, 4.2.1.60, 4.2.1.61 | - | -
enoyl-[acyl-carrier-protein] reductase (NADH) (n-C16:1) | H+ + NADH + trans-3-cis-9-palmitoleoyl-[acyl-carrier protein] <-> NAD + Hexadecenoyl-ACP | cytosol | 1.3.1.9 | QQQ93927_1 | -
3-oxoacyl-[acyl-carrier-protein] synthase (n-C18:1) | H+ + Malonyl-acyl-carrierprotein- + Hexadecenoyl-ACP -> CO2 + ACP + 3-oxo-cis-vacc-11-enoyl-[acyl-carrier protein] | cytosol | 2.3.1.179, 2.3.1.41 | QQQ92462_1 | -
3-oxoacyl-[acyl-carrier-protein] reductase (n-C18:1) | H+ + NADPH + 3-oxo-cis-vacc-11-enoyl-[acyl-carrier protein] <-> NADP + (R)-3-hydroxy-cis-vacc-11-enoyl-[acyl-carrier protein] | cytosol | 1.1.1.100 | QQQ92461_1 | -
3-hydroxyacyl-[acyl-carrier-protein] dehydratase (n-C18:1) | (R)-3-hydroxy-cis-vacc-11-enoyl-[acyl-carrier protein] -> H2O + trans-3-cis-11-vacceoyl-[acyl-carrier protein] | cytosol | 4.2.1.59, 4.2.1.58, 4.2.1.60, 4.2.1.61 | - | -
enoyl-[acyl-carrier-protein] reductase (NADH) (n-C18:1) | H+ + NADH + trans-3-cis-11-vacceoyl-[acyl-carrier protein] <-> NAD + Octadecenoyl-ACP | cytosol | 1.3.1.9 | QQQ93927_1 | -
b-ketoacyl synthetase (Iso-C14:0) | 12 H+ + 8 NADPH + 4 Malonyl-acyl-carrierprotein- + Iso-C6:0 ACP -> 4 H2O + 4 CO2 + 8 NADP + 4 ACP + Iso-C14:0 ACP | cytosol | 2.3.1.179, 2.3.1.41 | QQQ92462_1 | -
b-ketoacyl synthetase (Iso-C15:0) | 12 H+ + 8 NADPH + 4 Malonyl-acyl-carrierprotein- + Iso-C7:0 ACP -> 4 H2O + 4 CO2 + 8 NADP + 4 ACP + iso-C15:0 ACP | cytosol | 2.3.1.179, 2.3.1.41 | QQQ92462_1 | -
b-ketoacyl synthetase (C15:0) | 15 H+ + 10 NADPH + 5 Malonyl-acyl-carrierprotein- + Fatty Acid (n-C5:0 ACP) -> 5 H2O + 5 CO2 + 10 NADP + 5 ACP + pentadecanoyl-ACP (n-C15:0ACP) | cytosol | 2.3.1.179, 2.3.1.41 | QQQ92462_1 | -
b-ketoacyl synthetase (Iso-C16:0) | 15 H+ + 10 NADPH + 5 Malonyl-acyl-carrierprotein- + Iso-C6:0 ACP -> 5 H2O + 5 CO2 + 10 NADP + 5 ACP + Iso-C16:0 ACP | cytosol | 2.3.1.179, 2.3.1.41 | QQQ92462_1 | -
b-ketoacyl synthetase (C17:0) | 18 H+ + 12 NADPH + 6 Malonyl-acyl-carrierprotein- + Fatty Acid (n-C5:0 ACP) -> 6 H2O + 6 CO2 + 12 NADP + 6 ACP + heptadecanoyl-ACP (n-C17:0ACP) | cytosol | 2.3.1.179, 2.3.1.41 | QQQ92462_1 | -
MALONYL-ACPDECARBOX-RXN | H+ + Malonyl-acyl-carrierprotein- -> CO2 + Acetyl-ACP | cytosol | 2.3.1.179, 2.3.1.41 | QQQ92462_1 | -
Acyl-[acyl-carrier-protein]:malonyl-[acyl-carrier-protein] C-acyltransferase (decarboxylating) | H+ + Malonyl-acyl-carrierprotein- + Acetyl-ACP -> CO2 + Acetoacetyl-ACP + ACP | cytosol | 2.3.1.179, 2.3.1.41 | QQQ91726_1 or QQQ92462_1 or QQQ93855_1 or QQQ93861_1 or QQQ93883_1 or QQQ93919_1 | -

Genes: QQQ91726_1, QQQ93927_1, QQQ92461_1, QQQ92462_1, QQQ93855_1, QQQ93861_1, QQQ93883_1, QQQ93919_1